Fatty acid oxidation in Streptococcus agalactiae SA20 06
Subsystem of AGORA2 Streptococcus agalactiae SA20 06, a genome-scale metabolic model of Streptococcus agalactiae SA20 06, version 2.01. It holds 8 reactions and 4 genes.

1. acetyl-CoA C-acyltransferase (butanoyl-CoA) (r) (ACACT2r), EC 2.3.1.16
   Acetyl-CoA + Butanoyl-CoA ⇌ 3-Oxohexanoyl-CoA + CoA  (cytosol)
   Genes: Streptococcus_agalactiae_SA20_06.fna.RAST.CDS.494 or Streptococcus_agalactiae_SA20_06.fna.RAST.CDS.494

2. acetyl-CoA C-acyltransferase (hexanoyl-CoA) (r) (ACACT3r), EC 2.3.1.16
   Acetyl-CoA + Hexanoyl-CoA (n-C6:0CoA) ⇌ 3-Oxooctanoyl-CoA + CoA  (cytosol)
   Genes: Streptococcus_agalactiae_SA20_06.fna.RAST.CDS.494

3. acetyl-CoA C-acyltransferase (octanoyl-CoA) (r) (ACACT4r), EC 2.3.1.16
   Acetyl-CoA + Octanoyl-CoA (n-C8:0CoA) ⇌ 3-Oxodecanoyl-CoA + CoA  (cytosol)
   Genes: Streptococcus_agalactiae_SA20_06.fna.RAST.CDS.494

4. acetyl-CoA C-acyltransferase (decanoyl-CoA) (r) (ACACT5r), EC 2.3.1.16
   Acetyl-CoA + Decanoyl-CoA (n-C10:0CoA) ⇌ 3-Oxododecanoyl-CoA + CoA  (cytosol)
   Genes: Streptococcus_agalactiae_SA20_06.fna.RAST.CDS.494

5. acetyl-CoA C-acyltransferase (dodecanoyl-CoA) (r) (ACACT6r), EC 2.3.1.16
   Acetyl-CoA + Dodecanoyl-CoA (n-C12:0CoA) ⇌ 3-Oxotetradecanoyl-CoA + CoA  (cytosol)
   Genes: Streptococcus_agalactiae_SA20_06.fna.RAST.CDS.494

6. acetyl-CoA C-acyltransferase (tetradecanoyl-CoA) (r) (ACACT7r), EC 2.3.1.16
   Acetyl-CoA + Tetradecanoyl-CoA (n-C14:0CoA) ⇌ 3-oxopalmitoyl-CoA(4-) + CoA  (cytosol)
   Genes: Streptococcus_agalactiae_SA20_06.fna.RAST.CDS.494

7. Acetyl Coenzyme A Acp Transacylase (ACOATA), EC 2.3.1.38
   acyl carrier protein + Acetyl-CoA ⇌ Acetyl-ACP + CoA  (cytosol)
   Genes: Streptococcus_agalactiae_SA20_06.fna.RAST.CDS.120 and Streptococcus_agalactiae_SA20_06.fna.RAST.CDS.115

8. Malonyl Coenzyme A-Acp Transacylase (MCOATA), EC 2.3.1.85
   acyl carrier protein + Malonyl-CoA ⇌ CoA + Malonyl-[acyl-carrier protein]  (cytosol)
   Genes: Streptococcus_agalactiae_SA20_06.fna.RAST.CDS.118